Aromatic Compounds Degradation, Nicotinic acid pathway in Pseudomonas putida KT2440
Subsystem of SI3_iJN1411final_flux_w_rhamnolipid_biosynthesis (liaochen1988/Source_code_for_Pseudomonas_Metabolomics_Paper), a genome-scale metabolic model of Pseudomonas putida KT2440. It holds 6 reactions and 7 genes.
The model file names no subsystems; reactions are grouped by the subsystem or pathway that their identifiers have in BiGG, VMH, KEGG or MetaCyc, so a group may be only a fragment of its pathway.

1. Nicotinic acid 6 Hydroxylase (NACHY)
   Nicotinate + 0.5 O2 → 6 Hydroxynicotinate  (cytosol)
   Genes: PP_3947 and PP_3948

2. 6 hydroxynicotinic acid monooxygenase (6HNACMO), EC 1.14.13.114
   6 Hydroxynicotinate + 2 H + Nicotinamide adenine dinucleotide reduced + O2 → CO2 + 2 5 Dihydroxypyridine + H2O + Nicotinamide adenine dinucleotide  (cytosol)
   Genes: PP_3944

3. 2 5 dihydroxypyridine dioxygenase (PYRDOX), EC 1.13.11.9
   2 5 Dihydroxypyridine + O2 → H + N Formyl maleamic acid  (cytosol)
   Genes: PP_3945

4. N Formyl maleate deformylase (NFMLDF), EC 3.5.1.106
   H2O + N Formyl maleamic acid → Formate + H + Maleamate  (cytosol)
   Genes: PP_3943

5. Pyrazinamidase (PYRZAM), EC 3.5.1.107
   H2O + Maleamate → Maleate + Ammonium  (cytosol)
   Genes: PP_3941

6. Maleate cis trans isomerase (MALEI), EC 5.2.1.1
   Maleate ⇌ Fumarate  (cytosol)
   Genes: PP_3942